Cardiolipin Biosynthesis CL(12:0/18:0/18:1(9Z)/24:1(11Z)) (SMP0007079, PW007937)

Organism: Saccharomyces cerevisiae
Category: Metabolite Pathway / Metabolic

Summary
The biosynthesis of cardiolipin (CL) begins in the endoplasmic reticulum. Glycerone phosphate interacts with an NADPH resulting in the release of NADP and glycerol 3-phosphate. Glycerol 3-phosphate reacts with glycerol-3-phosphate O-acyltransferase resulting in the release of 1-acyl-sn-glycerol 3-phosphate (lysophosphatidic acid or LysoPA). The resulting compound reacts with an acyl-CoA via lysophosphatidate acyltransferase, resulting in the release of a phosphatidic acid (PA or 1,2-diacyl-sn-glycerol 3-phosphate). Phosphatidic acid is transported to the mitochondrial outer membrane. Once in, it gets transported into the mitochondrial inner membrane. The phosphatidic acid reacts with cytidine triphosphate through a phosphatidate cytidyltransferase resulting in the release of a CDP-diacylglycerol (CDP-DG). The resulting compound reacts with a glycerol 3-phosphate through a CDP-diacylglycerol-glycerol-3-phosphate 3-phosphatidyltransferase resulting in the release of cytidine monophosphate and phosphatidylglycerophosphate (PGP). PGP reacts with phosphatidylglycerophosphatase GEP4 resulting in the release of phosphatidylglycerol (PG). PG reacts with a CDP-DG through a cardiolipin synthase resulting in the release of CL and cytidine monophosphate. Cardiolipin remodelling begins with the removal of an acyl chain to form 1-monolysocardiolipin (1-MLCL) via the lipase Cld1p. This is followed by the enzyme Taz1p transferring an acyl chain from a phospholipid (e.g. phosphatidylcholine) to reform cardiolipin.

Steps
1. Hydrogen Ion + Glycerone phosphate + NADPH => NADP + Glycerol 3-phosphate
2. (2E)-Hexadecenoyl-CoA + Glycerol 3-phosphate => Coenzyme A + 1-palmitoylglycerol 3-phosphate; catalysed by Glycerol-3-phosphate O-acyltransferase (GPT2, SCT1)
3. Palmityl-CoA + 1-palmitoylglycerol 3-phosphate => Coenzyme A + PA(12:0/18:0); catalysed by oleoyl-CoA: lysophosphatidate acyltransferase (LOA1, ALE1, TGL4, SLC1, TGL5)
4. Transport: PA(12:0/18:0) [Endoplasmic Reticulum] => PA(12:0/18:0) [Mitochondrial Outer Membrane]; transporter: ERMES COMPLEX (MMM1, MDM12, MDM10, MDM34)
5. Transport: PA(12:0/18:0) [Mitochondrial Outer Membrane] => PA(12:0/18:0) [Inner Membrane]; transporter: Ups1/Mdm35p heterodimer (UPS1, MDM35)
6. PA(12:0/18:0) + Cytidine triphosphate + Hydrogen Ion => CDP-DG(12:0/18:0) + Pyrophosphate; catalysed by Phosphatidate cytidylyltransferase (CDS1, TAM41); EC 2.7.7.41
7. CDP-DG(12:0/18:0) + Glycerol 3-phosphate => Cytidine monophosphate + Hydrogen Ion + PGP(12:0/18:0); catalysed by CDP-diacylglycerol--glycerol-3-phosphate 3-phosphatidyltransferase (PGS1); EC 2.7.8.5
8. Water + PGP(12:0/18:0) => PG(12:0/18:0) + Phosphate; catalysed by Phosphatidylglycerophosphatase GEP4, mitochondrial (GEP4); EC 3.1.3.27
9. PG(12:0/18:0) + CDP-DG(18:1(9Z)/24:1(11Z)) => Cytidine monophosphate + Hydrogen Ion + CL(12:0/18:0/18:1(9Z)/24:1(11Z)); catalysed by Cardiolipin synthase (CMP-forming) (CRD1); EC 2.7.8.41
10. CL(12:0/18:0/18:1(9Z)/24:1(11Z)) => CL(12:0/18:0/18:1(9Z)/24:1(11Z)) (the change is not specified)
11. CL(12:0/18:0/18:1(9Z)/24:1(11Z)) => 1-MLCL(0:0/16:0/16:0/16:0); catalysed by lipase Cldp1 (CENPK1137D_3078)
12. 1-MLCL(0:0/16:0/16:0/16:0) => 2-MLCL(16:0/16:0/16:0/0:0)
13. 2-MLCL(16:0/16:0/16:0/0:0) => 2-MLCL(16:0/16:0/16:0/0:0) (the change is not specified)
14. 2-MLCL(16:0/16:0/16:0/0:0) => CL(12:0/18:0/18:1(9Z)/24:1(11Z)); catalysed by transacylase Taz1p (CENPK1137D_1833)

Proteins
Glycerol-3-phosphate O-acyltransferase 2 (GPT2, P36148); Glycerol-3-phosphate O-acyltransferase 1 (SCT1, P32784); acyl-CoA:lyso-phospholipid acyltransferase (ALE1, Q08548); Probable 1-acyl-sn-glycerol-3-phosphate acyltransferase (SLC1, P33333); Lipase 4 (TGL4, P36165); Lysophosphatidic acid:oleoyl-CoA acyltransferase 1 (LOA1, Q06508); Lipase 5 (TGL5, Q12043); CDP-diacylglycerol--glycerol-3-phosphate 3-phosphatidyltransferase (PGS1, P25578); Phosphatidate cytidylyltransferase, mitochondrial (TAM41, P53230); Phosphatidylglycerophosphatase GEP4, mitochondrial (GEP4, P38812); Protein UPS1, mitochondrial (UPS1, Q05776); Mitochondrial distribution and morphology protein 34 (MDM34, P53083); Phosphatidate cytidylyltransferase (CDS1, P38221); Mitochondrial distribution and morphology protein 35 (MDM35, O60200); Maintenance of mitochondrial morphology protein 1 (MMM1, P41800); Mitochondrial distribution and morphology protein 10 (MDM10, P18409); Mitochondrial distribution and morphology protein 12 (MDM12, Q92328); Cardiolipin synthase (CMP-forming) (CRD1, Q07560); lipase Cldp1 (CENPK1137D_3078, N1P9W4); transacylase Taz1p (CENPK1137D_1833, N1NWI7)

Metabolites
(2E)-Hexadecenoyl-CoA; 1-MLCL(0:0/16:0/16:0/16:0); 1-palmitoylglycerol 3-phosphate; 2-MLCL(16:0/16:0/16:0/0:0); CDP-DG(12:0/18:0); CDP-DG(18:1(9Z)/24:1(11Z)); CL(12:0/18:0/18:1(9Z)/24:1(11Z)); Coenzyme A; Cytidine monophosphate; Cytidine triphosphate; Glycerol 3-phosphate; Glycerone phosphate; Hydrogen Ion; NADP; NADPH; PA(12:0/18:0); PG(12:0/18:0); PGP(12:0/18:0); Palmityl-CoA; Phosphate; Pyrophosphate; Water

References
PMID 8196651, PMID 7961476, PMID 15210723, PMID 7476212, PMID 8789261, PMID 9169874, PMID 11544256, PMID 8196765, PMID 24374639, PMID 7608137, PMID 1332308, PMID 8972579, PMID 8203164